Extracellular exchange in an organism or community that the file does not name
Subsystem of iJL208 with inactive CHTNDAe (jclachance/iJL208), a genome-scale metabolic model of an organism or community that the file does not name. It holds 81 reactions.

Boundary reactions, extracellular space, both ways: 1-pyrroline-5-carboxylate; L-alanylglycine; Acetaldehyde; Adenine; L-alanyl-L-aspartate; ala-L-gln-L; ala-L-glu-L; Alanylhistidine; N-L-Alanyl-L-leucine; N-L-alanyl-L-threonine; L-Arginine; L-Ascorbate; L-Asparagine; Calcium; Cys-Gly; Choline; Chloride; CO2; Coenzyme A; Co2+; Cu2+; Folate; glycyl-L-asparagine; N-glycyl-L-aspartic acid; L-Glycylglutamine; glycyl-L-glutamic acid; N-Glycyl-L-methionine; L-Proline, 1-glycyl-; Guanosine; Guanine; H2O; H+; L-Histidine; L-Isoleucine; Myo-Inositol; potassium; L-Leucine; Lipoate; L-Lysine; L-Malate; D-mannose; met-L-ala-L; L-Methionine; magnesium; Mn2+; Molybdate; Sodium; Nicotinamide; Ammonium; Nickel; Oxygen; Octadecanoate (n-C18:0); Ornithine; L-Phenylalanine; Phosphate; Phosphonate; L-Proline; Putrescine; Riboflavin; L-Serine; Spermidine; Thiamin; Thymidine; L-Tryptophan; L-Tyrosine; Uracil; L-Valine; Xanthine; Zinc; D-galactose.

Boundary reactions, extracellular space, leaves the system: Acetate; D-Fructose; D-Glucose; L-Glutamate; Glycerol 3-phosphate; L-Lactate; D-Ribose; Sucrose; Trehalose.

Boundary reactions, extracellular space, closed by default: Chitin monomer C8H13NO5.

Boundary reactions, cytosol, both ways: Reduced thioredoxin.